Alternate Carbon and Nitrogen source, D Amino acids Metabolism in an organism or community that the file does not name
Subsystem of SRR9220673.asm1 (Gibbons-Lab/2021_microbiome_course_data), a genome-scale metabolic model of an organism or community that the file does not name. It holds 3 reactions and 1 gene.
The model file names no subsystems; reactions are grouped by the subsystem or pathway that their identifiers have in BiGG, VMH, KEGG or MetaCyc, so a group may be only a fragment of its pathway.

1. Cysteine racemase (DLCYSR)
   L-Cysteine <=> D-Cysteine  (cytosol)
   Genes: k141_366_96

2. Methionine racemase (DLMETR)
   L-Methionine <=> D-Methionine  (cytosol)
   Genes: k141_366_96

3. D Amino acid dehydrogenase  D met (DAAD4)
   FAD + H2O + D-Methionine => 2-keto-4-methylthiobutyrate + FADH2 + Ammonium  (cytosol)